682147.3 (emmamglass/Gardnerella_Pangenome): genome-scale metabolic model of Gardnerella vaginalis AMD
File 682147.3.sbml in the GitHub repository emmamglass/Gardnerella_Pangenome.

The model has 740 reactions, 797 metabolites and 452 genes. Metabolites by compartment: cytosol 751, extracellular 46.
The model file names no subsystems; reactions are grouped by the subsystem or pathway that their identifiers have in BiGG, VMH, KEGG or MetaCyc, so a group may be only a fragment of its pathway.

Subsystems (reactions, genes):
- Reactions with no subsystem: 98, 60
- Purine metabolism: 72, 69
- Exchange and demand reactions: 47, 0
- Transport: 45, 0
- Pyrimidine metabolism: 38, 50
- Fatty acid biosynthesis: 36, 7
- Cysteine and methionine metabolism: 20, 20
- Aminoacyl-tRNA biosynthesis: 19, 23
- Glycolysis / Gluconeogenesis: 18, 24
- Starch and sucrose metabolism: 15, 19
- Pentose phosphate pathway: 14, 17
- Phenylalanine, tyrosine and tryptophan biosynthesis: 14, 15
- Arginine and proline metabolism: 14, 13
- Folate biosynthesis: 14, 9
- One carbon pool by folate: 14, 9
- Glycine, serine and threonine metabolism: 12, 12
- Alanine, aspartate and glutamate metabolism: 12, 18
- Nicotinate and nicotinamide metabolism: 10, 9
- Porphyrin and chlorophyll metabolism: 10, 11
- Amino sugar and nucleotide sugar metabolism: 10, 8
- Terpenoid backbone biosynthesis: 10, 8
- Pantothenate and CoA biosynthesis: 8, 6
- Thiamine metabolism: 8, 6
- Glycerophospholipid metabolism: 7, 7
- Peptidoglycan biosynthesis: 7, 11
- Selenocompound metabolism: 6, 15
- Drug metabolism - other enzymes: 6, 5
- Phenylalanine metabolism: 6, 13
- Galactose metabolism: 5, 8
- Fructose and mannose metabolism: 5, 5
- Glycerolipid metabolism: 5, 8
- Tyrosine metabolism: 5, 4
- Pyruvate metabolism: 5, 4
- Propanoate metabolism: 4, 5
- Vitamin B6 metabolism: 4, 4
- Valine, leucine and isoleucine degradation: 4, 3
- Limonene and pinene degradation: 4, 1
- Valine, leucine and isoleucine biosynthesis: 4, 3
- Riboflavin metabolism: 4, 3
- Aminobenzoate degradation: 3, 3
- Lysine biosynthesis: 3, 6
- Methane metabolism: 3, 3
- Carbon fixation in photosynthetic organisms: 3, 4
- Nitrogen metabolism: 3, 6
- Citrate cycle (TCA cycle): 3, 4
- Streptomycin biosynthesis: 3, 3
- Inositol phosphate metabolism: 3, 1
- Glutathione metabolism: 3, 2
- D-Glutamine and D-glutamate metabolism: 3, 3
- Cyanoamino acid metabolism: 2, 2
- Taurine and hypotaurine metabolism: 2, 3
- Biotin metabolism: 2, 2
- Ubiquinone and other terpenoid-quinone biosynthesis: 2, 5
- Histidine metabolism: 2, 1
- D-Alanine metabolism: 2, 4
- Glyoxylate and dicarboxylate metabolism: 2, 3
- molybdenum cofactor biosynthesis: 2, 3
- Fatty Acid Degradation: 2, 2
- Sphingolipid metabolism: 2, 3
- Chloroalkane and chloroalkene degradation: 2, 3
- Pentose and glucuronate interconversions: 2, 2
- Butanoate metabolism: 2, 2
- Naphthalene degradation: 2, 1
- Tropane, piperidine and pyridine alkaloid biosynthesis: 2, 0
- archaetidylserine and archaetidylethanolamine biosynthesis: 2, 0
- Phenylpropanoid biosynthesis: 1, 2
- Zeatin biosynthesis: 1, 1
- Ascorbate and aldarate metabolism: 1, 4
- Biosynthesis of ansamycins: 1, 2
- Biosynthesis of unsaturated fatty acids: 1, 1
- Sulfur metabolism: 1, 1
- Styrene degradation: 1, 2
- Tryptophan metabolism: 1, 2
- Fatty acid elongation: 1, 1
- superpathway of seleno-compound metabolism: 1, 2
- Steroid hormone biosynthesis: 1, 1
- Butirosin and neomycin biosynthesis: 1, 1
- ribose phosphorylation: 1, 1
- Nitrotoluene degradation: 1, 1
- Glycosphingolipid biosynthesis - ganglio series: 1, 1
- Chlorocyclohexane and chlorobenzene degradation: 1, 1
- N-Glycan biosynthesis: 1, 1
- glycerol degradation V: 1, 1
- Caprolactam degradation: 1, 1
- lactose degradation II: 1, 2
- cyanate degradation: 1, 1
- Synthesis and degradation of ketone bodies: 1, 1
- enterobacterial common antigen biosynthesis: 1, 1
- L-cysteine degradation II: 1, 0
- Lysine degradation: 1, 0
- Steroid biosynthesis: 1, 0
- superpathway of coenzyme A biosynthesis III (mammals): 1, 0
- superpathway of chorismate metabolism: 1, 0
- hydrogen sulfide biosynthesis II (mammalian): 1, 0
- sulfide oxidation IV (metazoa): 1, 0
- sulfur oxidation II (Fe+3-dependent): 1, 0
- oleate biosynthesis III (cyanobacteria): 1, 0
- stearate biosynthesis III (fungi): 1, 0
- superpathway of indole-3-acetate conjugate biosynthesis: 1, 0
- lovastatin biosynthesis: 1, 0
- 1,3-propanediol biosynthesis (engineered): 1, 0
- hydrogen production I: 1, 0
- Aflatoxin biosynthesis: 1, 0
- (1'S,5'S)-averufin biosynthesis: 1, 0

Biomass reaction Biomass Reaction: 0.4 Protein biosynthesis + 0.15 RNA transcription + 0.05 DNA replication + 0.05 Lipid + 0.2 Cofactor Pool + 20 H2O + 20 ATP => Biomass + 20 ADP + 20 Phosphate